One subsystem of KBase model GCF_000819445.1, a genome-scale metabolic model of Corynebacterium humireducens NBRC 106098 = DSM 45392: 5 reactions and 6 genes.
The model file names no subsystems; reactions are grouped by the subsystem or pathway that their identifiers have in BiGG, VMH, KEGG or MetaCyc, so a group may be only a fragment of its pathway.

reaction | equation | compartment | EC | gene rule | PMID
Biotin synthase | S-Adenosyl-L-methionine + S + Dethiobiotin → L-Methionine + H+ + BIOT + 5'-Deoxyadenosine | cytosol | 2.8.1.6 | B842_RS00250 | -
2C-methyl-D-erythritol 2,4 cyclodiphosphate dehydratase | NADH + H+ + 2-C-methyl-D-erythritol2-4-cyclodiphosphate → H2O + NAD + 1-Hydroxy-2-methyl-2-butenyl 4-diphosphate | cytosol | - | B842_RS08280 | -
thiazole phosphate synthesis | ATP + L-Tyrosine + L-Cysteine + 1-deoxy-D-xylulose5-phosphate → H2O + CO2 + PPi + AMP + L-Alanine + 2 H+ + 4-Methyl-5--2-phosphoethyl-thiazole + 4-Hydroxy-benzylalcohol | cytosol | - | B842_RS05590 and B842_RS00750 and B842_RS08425 and B842_RS08420 | -
4-amino-2-methyl-5-phosphomethylpyrimidine synthetase | H2O + NAD + AIR → NADH + 2 Formate + 4 H+ + 4-Amino-5-phosphomethyl-2-methylpyrimidine | cytosol | - | - | -
S-adenosylmethione:2-demethylmenaquinone methyltransferase | S-Adenosyl-L-methionine + 2-Demethylmenaquinone 8 → S-Adenosyl-homocysteine + H+ + Menaquinone 8 | cytosol | - | - | -

Genes: B842_RS00250, B842_RS08280, B842_RS05590, B842_RS00750, B842_RS08425, B842_RS08420

Subsystem: Cofactor and Prosthetic Group Biosynthesis